MetaCyc:vitamin E biosynthesis (tocotrienols) in an organism or community that the file does not name
Subsystem of Model Exported from COBRA Toolbox (emilpaulitz/PCM), a genome-scale metabolic model of an organism or community that the file does not name. It holds 11 reactions and 3 genes.

1. geranylgeranyl-diphosphate:homogentisate geranylgeranyltransferase (R10708), EC 2.5.1.116
   Geranylgeranyl_diphosphate + Homogentisate + 0.447474 prot_standard -> Diphosphate, Pyrophosphate + 6-Geranylgeranyl-2-methylbenzene-1,4-diol + CO2, carbon dioxide  (chloroplast)
   Note: Imported from aragem model, gpr from Uniprot

2. delta-tocotrienol lyase (decyclizing) (reversible) (R10623_REV), EC 5.5.1.24
   6-Geranylgeranyl-2-methylbenzene-1,4-diol + 0.513964 prot_Q94FY7 -> delta-Tocotrienol  (chloroplast)
   Genes: At4g32770

3. S-adenosyl-L-methionine:delta-tocotrienol 5-O-methyltransferase (R10492), EC 2.1.1.95
   delta-Tocotrienol + S-Adenosylmethionine + 352546 prot_Q9ZSK1 -> H+, proton + beta-Tocotrienol + Adenosylhomocysteine  (chloroplast)
   Genes: At1g64970

4. S-adenosyl-L-methionine:gamma-tocotrienol 5-O-methyltransferase (reversible) (R10491_REV), EC 2.1.1.95
   H+, proton + alpha-Tocotrienol + Adenosylhomocysteine + 352546 prot_Q9ZSK1 -> gamma-Tocotrienol + S-Adenosylmethionine  (chloroplast)
   Genes: At1g64970

5. S-adenosyl-L-methionine:gamma-tocotrienol 5-O-methyltransferase (R10491), EC 2.1.1.95
   gamma-Tocotrienol + S-Adenosylmethionine + 352546 prot_Q9ZSK1 -> H+, proton + alpha-Tocotrienol + Adenosylhomocysteine  (chloroplast)
   Genes: At1g64970

6. S-adenosyl-L-methionine:delta-tocotrienol 5-O-methyltransferase (reversible) (R10492_REV), EC 2.1.1.95
   H+, proton + beta-Tocotrienol + Adenosylhomocysteine + 352546 prot_Q9ZSK1 -> delta-Tocotrienol + S-Adenosylmethionine  (chloroplast)
   Genes: At1g64970

7. delta-tocotrienol lyase (decyclizing) (R10623), EC 5.5.1.24
   delta-Tocotrienol + 0.476459 prot_Q94FY7 -> 6-Geranylgeranyl-2-methylbenzene-1,4-diol  (chloroplast)
   Genes: At4g32770

8. S-adenosyl-L-methionine:6-geranylgeranyl-2-methylbenzene-1,4-diol C3-methyltransferase (R10710), EC 2.1.1.295
   6-Geranylgeranyl-2-methylbenzene-1,4-diol + S-Adenosylmethionine + 0.150496 prot_Q9LY74 -> H+, proton + 6-Geranylgeranyl-2,3-dimethylbenzene-1,4-diol + Adenosylhomocysteine  (chloroplast)
   Genes: At3g63410

9. S-adenosyl-L-methionine:6-geranylgeranyl-2-methylbenzene-1,4-diol C3-methyltransferase (reversible) (R10710_REV), EC 2.1.1.295
   H+, proton + 6-Geranylgeranyl-2,3-dimethylbenzene-1,4-diol + Adenosylhomocysteine + 0.136487 prot_Q9LY74 -> 6-Geranylgeranyl-2-methylbenzene-1,4-diol + S-Adenosylmethionine  (chloroplast)
   Genes: At3g63410

10. gamma-tocotrienol lyase (decyclizing) (reversible) (R10624_REV), EC 5.5.1.24
   6-Geranylgeranyl-2,3-dimethylbenzene-1,4-diol + 0.432861 prot_Q94FY7 -> gamma-Tocotrienol  (chloroplast)
   Genes: At4g32770

11. gamma-tocotrienol lyase (decyclizing) (R10624), EC 5.5.1.24
   gamma-Tocotrienol + 0.438621 prot_Q94FY7 -> 6-Geranylgeranyl-2,3-dimethylbenzene-1,4-diol  (chloroplast)
   Genes: At4g32770